One subsystem of Pseudomonas_aeruginosa_T6313_SEED_model (liaochen1988/Source_code_for_Pseudomonas_Metabolomics_Paper), a genome-scale metabolic model of Pseudomonas aeruginosa: 14 reactions and 17 genes.
The model file names no subsystems; reactions are grouped by the subsystem or pathway that their identifiers have in BiGG, VMH, KEGG or MetaCyc, so a group may be only a fragment of its pathway.

reaction | equation | compartment | EC | gene rule | PMID
L-Tyrosine:2-oxoglutarate aminotransferase | 2-Oxoglutarate + L-Tyrosine ⇌ L-Glutamate + p-hydroxyphenylpyruvate | cytosol_0 | 2.6.1.1, 2.6.1.5, 2.6.1.57 | (fig|287.6629.peg.913 or fig|287.6629.peg.5937 or fig|287.6629.peg.6419 or fig|287.6629.peg.342 or fig|287.6629.peg.4859) or fig|287.6629.peg.2001 or (fig|287.6629.peg.5253 and fig|287.6629.peg.1982) | -
4 Hydroxyphenylpyruvate oxygen oxidoreductase hydroxylating decarboxylating | O2 + p-hydroxyphenylpyruvate ⇌ CO2 + Homogentisate | cytosol_0 | 1.13.11.27 | (fig|287.6629.peg.4864 or fig|287.6629.peg.264) or (fig|287.6629.peg.264 or fig|287.6629.peg.4864) | -
chorismate pyruvate-lyase (4-hydroxybenzoate-forming) | Chorismate → Pyruvate + 4-Hydroxybenzoate | cytosol_0 | 4.1.3.40 | fig|287.6629.peg.6342 | -
solanesyl-diphosphate:4-hydroxybenzoate nonaprenyltransferase | 4-Hydroxybenzoate + Solanesyl diphosphate ⇌ PPi + H+ + Nonaprenyl-4-hydroxybenzoate | cytosol_0 | 2.5.1.39 | fig|287.6629.peg.6343 | -
all trans octaprenyl diphosphate 4 hydroxybenzoate 3 octaprenyltransferase | 4-Hydroxybenzoate + Farnesylfarnesylgeraniol → PPi + H+ + 3-Octaprenyl-4-hydroxybenzoate | cytosol_0 | 2.5.1.-, 2.5.1.39 | fig|287.6629.peg.6343 | -
3 octaprenyl 4 hydroxybenzoate carboxy lyase | H+ + 3-Octaprenyl-4-hydroxybenzoate → CO2 + 2-Octaprenylphenol | cytosol_0 | 4.1.1.- | fig|287.6629.peg.6216 | -
Chorismate hydroxymutase | Chorismate ⇌ Isochorismate | cytosol_0 | 5.4.4.2, 5.4.99.6 | fig|287.6629.peg.844 or fig|287.6629.peg.844 or fig|287.6629.peg.844 | -
1R 6R 6 hydroxy 2 succinylcyclohexa 2 4 diene 1 carboxylate hydrolyase 2 succinylbenzoate forming | SHCHC → H2O + Succinylbenzoate | cytosol_0 | 4.2.1.113 | fig|287.6629.peg.4963 | -
O-Succinylbenzoate:CoA ligase (AMP-forming) | Succinylbenzoate + ATP + CoA → AMP + PPi + Succinylbenzoyl-CoA + H+ | cytosol_0 | 6.2.1.26 | unknown gene | -
4 2 carboxyphenyl 4 oxobutanoyl CoA dehydratase cyclizing | H+ + Succinylbenzoyl-CoA → H2O + 1,4-Dihydroxy-2-naphthoyl-CoA | cytosol_0 | 4.1.3.36 | fig|287.6629.peg.3566 | -
S adenosyl L methionine 3 all trans octaprenylbenzene 1 2 diol 2 O methyltransferase | S-Adenosyl-L-methionine + 2-Octaprenyl-6-hydroxyphenol ⇌ S-Adenosyl-homocysteine + H+ + 2-Octaprenyl-6-methoxyphenol | cytosol_0 | 2.1.1.222 | fig|287.6629.peg.1976 | -
3-demethylubiquinone-9 3-o-methyltransferase | S-Adenosyl-L-methionine + 2-Octaprenyl-3-methyl-5-hydroxy-6-methoxy-1,4-benzoquinone ⇌ S-Adenosyl-homocysteine + H+ + Ubiquinone-8 | cytosol_0 | 2.1.1.64 | fig|287.6629.peg.1976 | -
rxn03397_c0 | 2-Octaprenyl-6-methoxy-1,4-benzoquinone + S-Adenosyl-L-methionine → H+ + 2-Octaprenyl-3-methyl-6-methoxy-1,4-benzoquinone + S-Adenosyl-homocysteine | cytosol_0 | 2.1.1.201 | unknown gene | -
2 Octaprenyl 3 methyl 6 methoxy 1 4 benzoquinone NADPH2 oxygen oxidoreductase | H+ + 2-Octaprenyl-3-methyl-6-methoxy-1,4-benzoquinone + NADPH + O2 → H2O + 2-Octaprenyl-3-methyl-5-hydroxy-6-methoxy-1,4-benzoquinone + NADP | cytosol_0 | 1.14.13.- | unknown gene | -

Genes: fig|287.6629.peg.1976, fig|287.6629.peg.6343, fig|287.6629.peg.913, fig|287.6629.peg.5937, fig|287.6629.peg.6419, fig|287.6629.peg.342, fig|287.6629.peg.4859, fig|287.6629.peg.2001, fig|287.6629.peg.5253, fig|287.6629.peg.1982, fig|287.6629.peg.6342, fig|287.6629.peg.4864, fig|287.6629.peg.264, fig|287.6629.peg.6216, fig|287.6629.peg.3566, fig|287.6629.peg.844, fig|287.6629.peg.4963

Subsystem: Ubiquinone and other terpenoid-quinone biosynthesis